SRR9205885.asm1 (Gibbons-Lab/2021_microbiome_course_data): Glutamate metabolism
Organism: an organism or community that the file does not name
8 reactions and 16 genes.
The model file names no subsystems; reactions are grouped by the subsystem or pathway that their identifiers have in BiGG, VMH, KEGG or MetaCyc, so a group may be only a fragment of its pathway.

1. Glutaminase, EC 1.4.1.13, 1.4.7.1, 3.5.1.2, 3.5.1.38, 4.3.3.6, 6.3.4.2, 6.3.5.2, 6.3.5.4, 6.3.5.5
   L-Glutamine + H2O => L-Glutamate + Ammonium  (periplasm)
   Genes: k141_54_80 or k141_5_490

2. Glutamine synthetase, EC 6.3.1.2
   ATP + L-Glutamate + Ammonium => ADP + L-Glutamine + H+ + Phosphate  (cytosol)
   Genes: k141_0_88

3. Glutaminase, EC 1.4.1.13, 1.4.7.1, 3.5.1.2, 3.5.1.38, 4.3.3.6, 6.3.4.2, 6.3.5.2, 6.3.5.4, 6.3.5.5
   L-Glutamine + H2O => L-Glutamate + Ammonium  (cytosol)
   Genes: k141_0_72 or k141_17_3 or k141_20_15 or k141_20_26 or k141_54_113 or k141_54_114 or k141_54_87 or k141_5_490

4. Glutamate Decarboxylase, EC 4.1.1.15
   L-Glutamate + H+ => 4-Aminobutanoate + CO2  (cytosol)
   Genes: k141_17_2 or k141_47_57

5. Glutamate dehydrogenase  NAD, EC 1.4.1.2, 1.4.1.3, 1.4.1.4
   L-Glutamate + H2O + NAD+ <=> 2-Oxoglutarate + H+ + NADH + Ammonium  (cytosol)
   Genes: k141_21_55

6. Glutamate dehydrogenase (NADP), EC 1.4.1.13, 1.4.1.3, 1.4.1.4
   L-Glutamate + H2O + NADP+ <=> 2-Oxoglutarate + H+ + NADPH + Ammonium  (cytosol)
   Genes: k141_21_55 or (k141_20_15 and k141_54_110)

7. Glutamate synthase  NADH2, EC 1.4.1.14
   2-Oxoglutarate + L-Glutamine + H+ + NADH => 2 L-Glutamate + NAD+  (cytosol)
   Genes: k141_20_15 or k141_28_155 or k141_54_110 or (k141_54_109 and k141_54_110)

8. Glutamate synthase (NADPH), EC 1.4.1.13
   2-Oxoglutarate + L-Glutamine + H+ + NADPH => 2 L-Glutamate + NADP+  (cytosol)
   Genes: k141_20_15 or k141_28_155 or k141_54_110 or (k141_20_15 and k141_54_110) or (k141_54_109 and k141_54_110)